AGORA2 Escherichia coli P0302293 8: Inositol phosphate metabolism
Organism: Escherichia coli P0302293 8
3 reactions and 1 gene.

- H2O + 1D-myo-inositol 1-phosphate(2-) → myo-inositol + phosphate in the cytosol. Myo-Inositol 1-Phosphatase (EC 3.1.3.25), encoded by ECP03022938_RS09805.
- H2O + 1D-myo-inositol 3-phosphate(2-) → myo-inositol + phosphate in the cytosol. Myo-Inositol 3-Phosphatase (EC 3.1.3.25), encoded by ECP03022938_RS09805.
- H2O + 1D-myo-inositol 4-phosphate(2-) → myo-inositol + phosphate in the cytosol. Myo-Inositol 4-Phosphatase (EC 3.1.3.25), encoded by ECP03022938_RS09805.